Model Exported from COBRA Toolbox (emilpaulitz/PCM): MetaCyc:lysine degradation II
Organism: an organism or community that the file does not name
8 reactions and 8 genes.

reaction | equation | compartment | EC | gene rule | PMID
2-oxoadipate dehydrogenase complex | 3 H+, proton + 2-Oxoadipate + CoA + NAD+ => NADH + Glutaryl-CoA + CO2, carbon dioxide | chloroplast | - | ATJea_1G21800 | -
2-oxoadipate dehydrogenase complex | 3 H+, proton + 2-Oxoadipate + CoA + NAD+ => NADH + Glutaryl-CoA + CO2, carbon dioxide | chloroplast | - | ATJea_1G25070 | -
2-oxoadipate dehydrogenase complex | 3 H+, proton + 2-Oxoadipate + CoA + NAD+ => NADH + Glutaryl-CoA + CO2, carbon dioxide | chloroplast | - | ATJea_1G41980 | -
2-oxoadipate dehydrogenase complex | 3 H+, proton + 2-Oxoadipate + CoA + NAD+ => NADH + Glutaryl-CoA + CO2, carbon dioxide | chloroplast | - | ATJea_1G52560 | -
2-oxoadipate dehydrogenase complex | 3 H+, proton + 2-Oxoadipate + CoA + NAD+ => NADH + Glutaryl-CoA + CO2, carbon dioxide | chloroplast | - | ATJea_1G71640 | -
2-oxoadipate dehydrogenase complex | 3 H+, proton + 2-Oxoadipate + CoA + NAD+ => NADH + Glutaryl-CoA + CO2, carbon dioxide | chloroplast | - | ATJea_3G20850 | -
2-oxoadipate dehydrogenase complex | 3 H+, proton + 2-Oxoadipate + CoA + NAD+ => NADH + Glutaryl-CoA + CO2, carbon dioxide | chloroplast | - | ATJea_3G35650 | -
2-oxoadipate dehydrogenase complex | 3 H+, proton + 2-Oxoadipate + CoA + NAD+ => NADH + Glutaryl-CoA + CO2, carbon dioxide | chloroplast | - | ATJea_3G52040 | -